UTI89 (AuReMe/MeneVal): NAD salvage pathway V (PNC V cycle)
Organism: an organism or community that the file does not name
4 reactions and 5 genes.

reaction | equation | compartment | EC | gene rule | PMID
pyrazinamidase/nicotinamidase | nicotinamide + H2O -> ammonium + nicotinate | cytosol | - | (UTI89_C4409) or (UTI89_C1964) | -
nicotinate phosphoribosyltransferase | nicotinate + ATP + 5-phospho-α-D-ribose 1-diphosphate + H2O -> β-nicotinate D-ribonucleotide + diphosphate + ADP + phosphate | cytosol | - | UTI89_C1003 | -
nicotinate-nucleotide adenylyltransferase | β-nicotinate D-ribonucleotide + ATP + H+ -> nicotinate adenine dinucleotide + diphosphate | cytosol | - | UTI89_C0642 | -
NH(3)-dependent NAD(+) synthetase | ATP + L-glutamine + nicotinate adenine dinucleotide + H2O -> H+ + L-glutamate + AMP + diphosphate + NAD+ | cytosol | - | UTI89_C1934 | -